Frigoribacterium sp. Leaf8 (dtriadis/ModelSEEDpy): Purine metabolism
Organism: Frigoribacterium sp. Leaf8
72 reactions and 50 genes.
The model file names no subsystems; reactions are grouped by the subsystem or pathway that their identifiers have in BiGG, VMH, KEGG or MetaCyc, so a group may be only a fragment of its pathway.

1. XTP pyrophosphohydrolase (rxn01962_c0), EC 3.6.1.-, 3.6.1.19, 3.6.1.66
   H2O + XTP → PPi + 2 H+ + XMP  (cytosol)
   Genes: ASL10_RS12880

2. Xanthosine-5'-phosphate:L-glutamine amido-ligase (AMP-forming) (rxn00917_c0), EC 6.3.5.2
   H2O + ATP + L-Glutamine + XMP → PPi + AMP + L-Glutamate + 3 H+ + GMP  (cytosol)
   Genes: ASL10_RS01060 or ASL10_RS01060

3. Guanosine 5'-monophosphate phosphohydrolase (rxn00913_c0), EC 3.1.3.5
   H2O + GMP → Phosphate + Guanosine  (cytosol)
   Genes: ASL10_RS14190

4. guanosine:phosphate alpha-D-ribosyltransferase (rxn01548_c0), EC 2.4.2.1, 2.4.2.15
   Phosphate + Guanosine ⇌ Guanine + Ribose 1-phosphate  (cytosol)
   Genes: ASL10_RS08655

5. GMP:diphosphate 5-phospho-alpha-D-ribosyltransferase (rxn00915_c0), EC 2.4.2.22, 2.4.2.7, 2.4.2.8
   PRPP + Guanine → PPi + H+ + GMP  (cytosol)
   Genes: ASL10_RS02660 or ASL10_RS07415

6. ATP:GMP phosphotransferase (rxn00239_c0), EC 2.7.4.8
   ATP + H+ + GMP ⇌ ADP + GDP  (cytosol)
   Genes: ASL10_RS05895

7. Deoxyguanosine:orthophosphate ribosyltransferase (rxn01446_c0), EC 2.4.2.1, 2.4.2.4
   Phosphate + Deoxyguanosine ⇌ Guanine + deoxyribose-1-phosphate  (cytosol)
   Genes: ASL10_RS08655

8. Guanine aminohydrolase (rxn01225_c0), EC 3.5.4.3
   H2O + H+ + Guanine → NH3 + XAN  (cytosol)
   Genes: ASL10_RS02120 or ASL10_RS12220

9. hypoxanthine:NAD+ oxidoreductase (rxn01297_c0), EC 1.17.1.4
   H2O + NAD + HYXN ⇌ NADH + H+ + XAN  (cytosol)
   Genes: ASL10_RS02140 and ASL10_RS02135 and ASL10_RS02140

10. xanthine:NAD+ oxidoreductase (rxn01522_c0), EC 1.1.1.204, 1.17.1.4
   H2O + NAD + XAN → NADH + H+ + Urate  (cytosol)
   Genes: ASL10_RS02140 and ASL10_RS02135 and ASL10_RS02140

11. Xanthosine ribohydrolase (rxn01545_c0), EC 3.2.2.1, 3.2.2.8
   H2O + Xanthosine ⇌ D-Ribose + XAN  (cytosol)
   Genes: ASL10_RS12210

12. Inosine ribohydrolase (rxn01299_c0), EC 3.2.2.1, 3.2.2.2, 3.2.2.8
   H2O + Inosine ⇌ D-Ribose + HYXN  (cytosol)
   Genes: ASL10_RS12210

13. Guanosine ribohydrolase (rxn01226_c0), EC 3.2.2.1, 3.2.2.8
   H2O + Guanosine ⇌ D-Ribose + Guanine  (cytosol)
   Genes: ASL10_RS12210

14. IMP:diphosphate phospho-D-ribosyltransferase (rxn00836_c0), EC 2.4.2.8
   PRPP + HYXN → PPi + H+ + IMP  (cytosol)
   Genes: ASL10_RS02660

15. IMP:L-aspartate ligase (GDP-forming) (rxn00838_c0), EC 6.3.4.4
   GTP + L-Aspartate + IMP → Phosphate + GDP + 2 H+ + Adenylosuccinate  (cytosol)
   Genes: ASL10_RS14545

16. N6-(1,2-dicarboxyethyl)AMP AMP-lyase (fumarate-forming) (rxn00800_c0), EC 4.3.2.2
   Adenylosuccinate ⇌ AMP + Fumarate  (cytosol)
   Genes: ASL10_RS14930 or ASL10_RS14930

17. 1-(5'-Phosphoribosyl)-5-amino-4-(N-succinocarboxamide)-imidazole AMP-lyase (rxn03136_c0), EC 4.3.2.2
   SAICAR ⇌ H+ + Fumarate + AICAR  (cytosol)
   Genes: ASL10_RS14930

18. 1-(5'-Phosphoribosyl)-5-amino-4-imidazolecarboxamide:pyrophosphate phosphoribosyltransferase (rxn03039_c0), EC 2.4.2.7
   PPi + H+ + AICAR ⇌ PRPP + 5-Amino-4-imidazolecarboxyamide  (cytosol)
   Genes: ASL10_RS11840

19. AMP:diphosphate phospho-D-ribosyltransferase (rxn00139_c0), EC 2.4.2.7, 2.4.2.8
   PRPP + Adenine → PPi + AMP + H+  (cytosol)
   Genes: ASL10_RS11840

20. 5-phosphoribosylamine:diphosphate phospho-alpha-D-ribosyltransferase (glutamate-amidating) (rxn00790_c0), EC 2.4.2.14
   H2O + L-Glutamine + PRPP → PPi + L-Glutamate + H+ + 5-Phosphoribosylamine  (cytosol)
   Genes: ASL10_RS14405

21. 5-Phospho-D-ribosylamine:glycine ligase (ADP-forming) (rxn02895_c0), EC 6.3.4.13
   ATP + Glycine + 5-Phosphoribosylamine → ADP + Phosphate + H+ + GAR  (cytosol)
   Genes: ASL10_RS14430

22. 10-Formyltetrahydrofolate:5'-phosphoribosylglycinamide formyltransferase (rxn03004_c0), EC 2.1.2.2
   10-Formyltetrahydrofolate + GAR ⇌ H+ + Tetrahydrofolate + N-Formyl-GAR  (cytosol)
   Genes: ASL10_RS00975

23. 10-Formyltetrahydrofolate:5'-phosphoribosyl-5-amino-4-imidazolecarboxamide formyltransferase (rxn03137_c0), EC 2.1.2.3
   10-Formyltetrahydrofolate + AICAR ⇌ Tetrahydrofolate + FAICAR  (cytosol)
   Genes: ASL10_RS00970

24. IMP 1,2-hydrolase (decyclizing) (rxn00832_c0), EC 2.1.2.3, 3.5.4.10
   H2O + IMP ⇌ FAICAR  (cytosol)
   Genes: ASL10_RS00970

25. 5'-Phosphoribosylformylglycinamide:L-glutamine amido-ligase (ADP-forming) (rxn03084_c0), EC 6.3.5.3
   H2O + ATP + L-Glutamine + N-Formyl-GAR → ADP + Phosphate + L-Glutamate + H+ + 5'-Phosphoribosylformylglycinamidine  (cytosol)
   Genes: ASL10_RS14475 and ASL10_RS14465 and ASL10_RS14470

26. 2-(Formamido)-N1-(5-phosphoribosyl)acetamidine cyclo-ligase (ADP-forming) (rxn02937_c0), EC 6.3.3.1
   ATP + 5'-Phosphoribosylformylglycinamidine → ADP + Phosphate + H+ + AIR  (cytosol)
   Genes: ASL10_RS14400

27. 5-amino-1-(5-phospho-D-ribosyl)imidazole:carbon-dioxide ligase (ADP-forming) (rxn05114_c0), EC 6.3.4.18
   ATP + H2CO3 + AIR → ADP + Phosphate + H+ + 5-phosphoribosyl-5-carboxyaminoimidazole  (cytosol)
   Genes: ASL10_RS08590

28. 5-carboxyamino-1-(5-phospho-D-ribosyl)imidazole carboxymutase (rxn05115_c0), EC 5.4.99.18
   5-phosphoribosyl-5-carboxyaminoimidazole ⇌ 5'-Phosphoribosyl-4-carboxy-5-aminoimidazole  (cytosol)
   Genes: ASL10_RS08585

29. 1-(5-Phosphoribosyl)-5-amino-4-carboxyimidazole:L-aspartate ligase (ADP-forming) (rxn03147_c0), EC 6.3.2.6
   ATP + L-Aspartate + 5'-Phosphoribosyl-4-carboxy-5-aminoimidazole → ADP + Phosphate + H+ + SAICAR  (cytosol)
   Genes: ASL10_RS14435

30. XMP:pyrophosphate phosphoribosyltransferase (rxn01544_c0), EC 2.4.2.22, 2.4.2.8
   PRPP + XAN → PPi + H+ + XMP  (cytosol)
   Genes: ASL10_RS07415

31. Xanthosine 5'-phosphate phosphohydrolase (rxn01961_c0), EC 3.1.3.5
   H2O + XMP → Phosphate + Xanthosine  (cytosol)
   Genes: ASL10_RS14190

32. Xanthosine:orthophosphate ribosyltransferase (rxn01649_c0), EC 2.4.2.-, 2.4.2.1
   Phosphate + Xanthosine ⇌ XAN + Ribose 1-phosphate  (cytosol)
   Genes: ASL10_RS08655

33. inosine:phosphate alpha-D-ribosyltransferase (rxn01358_c0), EC 2.4.2.1, 2.4.2.15
   Phosphate + Inosine ⇌ HYXN + Ribose 1-phosphate  (cytosol)
   Genes: ASL10_RS08655

34. Deoxyinosine:orthophosphate ribosyltransferase (rxn01985_c0), EC 2.4.2.1, 2.4.2.4
   Phosphate + Deoxyinosine ⇌ HYXN + deoxyribose-1-phosphate  (cytosol)
   Genes: ASL10_RS08655

35. Deoxyadenosine:orthophosphate ribosyltransferase (rxn01859_c0), EC 2.4.2.1
   Phosphate + Deoxyadenosine ⇌ Adenine + deoxyribose-1-phosphate  (cytosol)
   Genes: ASL10_RS08655

36. Adenosine:phosphate alpha-D-ribosyltransferase (rxn01138_c0), EC 2.4.2.1
   Phosphate + Adenosine ⇌ Adenine + Ribose 1-phosphate  (cytosol)
   Genes: ASL10_RS08655

37. IMP:NAD+ oxidoreductase (rxn00834_c0), EC 1.1.1.205
   H2O + NAD + IMP ⇌ NADH + H+ + XMP  (cytosol)
   Genes: ASL10_RS01095 or ASL10_RS07535 or ASL10_RS01090

38. Inosine 5'-monophosphate phosphohydrolase (rxn00831_c0), EC 3.1.3.5, 3.1.3.99
   H2O + IMP → Phosphate + Inosine  (cytosol)
   Genes: ASL10_RS14190

39. guanosine-3',5'-bis(diphosphate) 3'-diphosphohydrolase (rxn00242_c0), EC 3.1.7.2
   H2O + Guanosine 3',5'-bis(diphosphate) → PPi + GDP  (cytosol)
   Genes: ASL10_RS06005

40. ATP:AMP phosphotransferase (rxn00097_c0), EC 2.7.4.3
   ATP + AMP + H+ ⇌ 2 ADP  (cytosol)
   Genes: ASL10_RS01345

41. ATP:GDP phosphotransferase (rxn00237_c0), EC 2.7.4.6
   ATP + GDP ⇌ ADP + GTP  (cytosol)
   Genes: ASL10_RS12315

42. Adenosine 5'-monophosphate phosphohydrolase (rxn00132_c0), EC 3.1.3.5
   H2O + AMP → Phosphate + Adenosine  (cytosol)
   Genes: ASL10_RS14190

43. Adenosine aminohydrolase (rxn01137_c0), EC 3.5.4.4
   H2O + H+ + Adenosine → NH3 + Inosine  (cytosol)
   Genes: ASL10_RS04075 or ASL10_RS08675 or ASL10_RS11885 or ASL10_RS12215

44. ATP:IDP phosphotransferase (rxn00515_c0), EC 2.7.4.6
   ATP + IDP ⇌ ADP + ITP  (cytosol)
   Genes: ASL10_RS12315

45. Inosine 5'-triphosphate pyrophosphohydrolase (rxn00514_c0), EC 3.6.1.-, 3.6.1.19, 3.6.1.8
   H2O + ITP → PPi + 2 H+ + IMP  (cytosol)
   Genes: ASL10_RS12880

46. ADPribose ribophosphohydrolase (rxn00775_c0), EC 3.6.1.-, 3.6.1.13, 3.6.1.21
   H2O + ADPribose → AMP + 2 H+ + ribose-5-phosphate  (cytosol)
   Genes: ASL10_RS04695

47. 2'-Deoxyadenosine 5'-diphosphate:oxidized-thioredoxin 2'-oxidoreductase (rxn05231_c0), EC 1.17.4.1
   ADP + trdrd → H2O + dADP + trdox  (cytosol)
   Genes: ASL10_RS13845 or ASL10_RS13840 or ASL10_RS13835

48. ATP:dAMP phosphotransferase (rxn01127_c0), EC 2.7.4.11, 2.7.4.3
   ATP + H+ + dAMP ⇌ ADP + dADP  (cytosol)
   Genes: ASL10_RS01345

49. dATP:pyruvate 2-O-phosphotransferase (rxn00840_c0), EC 2.7.1.40
   Pyruvate + dATP ⇌ Phosphoenolpyruvate + H+ + dADP  (cytosol)
   Genes: ASL10_RS05795

50. dGTP:pyruvate 2-O-phosphotransferase (rxn01354_c0), EC 2.7.1.40
   Pyruvate + dGTP ⇌ Phosphoenolpyruvate + H+ + dGDP  (cytosol)
   Genes: ASL10_RS05795

51. ATP:(d)GMP phosphotransferase (rxn01509_c0), EC 2.7.4.12, 2.7.4.8
   ATP + H+ + dGMP ⇌ ADP + dGDP  (cytosol)
   Genes: ASL10_RS05895

52. ATP:dGDP phosphotransferase (rxn01353_c0), EC 2.7.4.6
   ATP + dGDP ⇌ ADP + dGTP  (cytosol)
   Genes: ASL10_RS12315

53. 2'-Deoxyguanosine 5'-triphosphate diphosphohydrolase (rxn01351_c0), EC 3.6.1.-, 3.6.1.19
   H2O + dGTP → PPi + 2 H+ + dGMP  (cytosol)
   Genes: ASL10_RS13540

54. 2'-Deoxyguanosine 5'-monophosphate phosphohydrolase (rxn01445_c0), EC 3.1.3.5
   H2O + dGMP → Phosphate + Deoxyguanosine  (cytosol)
   Genes: ASL10_RS14190

55. ATP:dADP phosphotransferase (rxn00839_c0), EC 2.7.4.6
   ATP + dADP ⇌ ADP + dATP  (cytosol)
   Genes: ASL10_RS12315

56. GTP:pyruvate 2-O-phosphotransferase (rxn00304_c0), EC 2.7.1.40
   Pyruvate + GTP → GDP + Phosphoenolpyruvate + H+  (cytosol)
   Genes: ASL10_RS05795

57. ATP:GTP 3'-diphosphotransferase (rxn00303_c0), EC 2.7.6.5
   ATP + GTP → AMP + 2 H+ + Guanosine 5'-triphosphate,3'-diphosphate  (cytosol)
   Genes: ASL10_RS06005

58. ATP diphosphate-lyase (cyclizing; 3',5'-cyclic-AMP-forming) (rxn00065_c0), EC 4.6.1.1
   ATP → PPi + H+ + cAMP  (cytosol)
   Genes: ASL10_RS15640

59. Adenosine 3',5'-phosphate 5'-nucleotidohydrolase (rxn00140_c0), EC 3.1.4.17, 3.1.4.53
   H2O + cAMP ⇌ AMP + H+  (cytosol)
   Genes: ASL10_RS06930 or ASL10_RS11315

60. GTP phosphohydrolase (vesicle-releasing) (rxn00241_c0), EC 3.6.1.15, 3.6.1.5, 3.6.5.1
   H2O + GTP → Phosphate + GDP + H+  (cytosol)
   Genes: ASL10_RS07565

61. 2'-Deoxyadenosine 5'-monophosphate phosphohydrolase (rxn01507_c0), EC 3.1.3.5
   H2O + dAMP → Phosphate + Deoxyadenosine  (cytosol)
   Genes: ASL10_RS14190

62. Deoxyadenosine aminohydrolase (rxn01858_c0), EC 3.5.4.4
   H2O + H+ + Deoxyadenosine → NH3 + Deoxyinosine  (cytosol)
   Genes: ASL10_RS04075 or ASL10_RS08675 or ASL10_RS11885 or ASL10_RS12215

63. GTP diphosphohydrolase (diphosphate-forming) (rxn00301_c0), EC 3.6.1.19, 3.6.1.8
   H2O + GTP → PPi + 2 H+ + GMP  (cytosol)
   Genes: ASL10_RS13540

64. 2'-Deoxyguanosine 5'-diphosphate:oxidized-thioredoxin 2'-oxidoreductase (rxn05233_c0), EC 1.17.4.1
   GDP + trdrd → H2O + dGDP + trdox  (cytosol)
   Genes: ASL10_RS03185 or (ASL10_RS13840 and ASL10_RS13835) or ASL10_RS13845

65. ATP diphosphohydrolase (diphosphate-forming) (rxn00063_c0), EC 3.6.1.8
   H2O + ATP → PPi + AMP + 2 H+  (cytosol)
   Genes: ASL10_RS13540

66. 5-Hydroxyisourate amidohydrolase (rxn04453_c0), EC 3.5.2.17
   H2O + 5-Hydroxyisourate → H+ + 5-Hydroxy-2-oxo-4-ureido-2,5-dihydro-1H-imidazole-5-carboxylate  (cytosol)
   Genes: ASL10_RS02125

67. 5-hydroxy-2-oxo-4-ureido-2,5-dihydro-1H-imidazole-5-carboxylate carboxy-lyase [(S)-allantoin-forming] (rxn24134_c0), EC 4.1.1.97
   H+ + 5-Hydroxy-2-oxo-4-ureido-2,5-dihydro-1H-imidazole-5-carboxylate → CO2 + (S)-(+)-allantoin  (cytosol)
   Genes: ASL10_RS02130

68. (S)(+)-Allantoin amidohydrolase (rxn15334_c0), EC 3.5.2.5
   H2O + (S)-(+)-allantoin → H+ + Allantoate  (cytosol)
   Genes: ASL10_RS02075

69. rxn04457 (rxn04457_c0)
   5-Hydroxy-2-oxo-4-ureido-2,5-dihydro-1H-imidazole-5-carboxylate → CO2 + (R)-Allantoin  (cytosol)

70. ATP:dIDP phosphotransferase (rxn02517_c0), EC 2.7.4.6
   ATP + dIDP ⇌ ADP + dITP  (cytosol)
   Genes: ASL10_RS12315

71. 2'-Deoxyinosine-5'-triphosphate pyrophosphohydrolase (rxn02518_c0), EC 3.6.1.-, 3.6.1.19
   H2O + dITP → PPi + 2 H+ + dIMP  (cytosol)
   Genes: ASL10_RS12880

72. ATP hydrolysis (rxn00062_c0), EC 3.6.1.15, 3.6.1.3, 3.6.1.5
   ATP + H2O → ADP + Phosphate + H+  (cytosol)

Genes: ASL10_RS02660, ASL10_RS08655, ASL10_RS14930, ASL10_RS11840, ASL10_RS02140, ASL10_RS02135, ASL10_RS12880, ASL10_RS06930, ASL10_RS11315, ASL10_RS06005, ASL10_RS01345, ASL10_RS14190, ASL10_RS05795, ASL10_RS01060, ASL10_RS12210, ASL10_RS14405, ASL10_RS12315, ASL10_RS14545, ASL10_RS05895, ASL10_RS07415, ASL10_RS14435, ASL10_RS00970, ASL10_RS08585, ASL10_RS04695, ASL10_RS14430, ASL10_RS13845, ASL10_RS13840, ASL10_RS13835, ASL10_RS15640, ASL10_RS14400, ASL10_RS01095, ASL10_RS07535, ASL10_RS01090, ASL10_RS07565, ASL10_RS13540, ASL10_RS14475, ASL10_RS14465, ASL10_RS14470, ASL10_RS03185, ASL10_RS02125, ASL10_RS02120, ASL10_RS12220, ASL10_RS08590, ASL10_RS00975, ASL10_RS04075, ASL10_RS08675, ASL10_RS11885, ASL10_RS12215, ASL10_RS02130, ASL10_RS02075